# Sulfur cycle - Komagataeibacter xylinus
KEGG pathway gxl01320
Organism: Komagataeibacter xylinus (Prokaryotes > Bacteria > Alphaproteobacteria > Komagataeibacter)
The steps and any description are KEGG's general ones. This genome's genes are matched to them by orthology.
Class: Pathway map

Assimilatory sulfate reduction, sulfate => H2S (module M00176, partly present):
1) Sulfate => Adenylyl sulfate. ATP + Sulfate <=> Diphosphate + Adenylyl sulfate (R00529, EC 2.7.7.4). Catalysed by bifunctional enzyme CysN/CysC: H845_1736; sulfate adenylyltransferase subunit 2: H845_1735.
2) Adenylyl sulfate => 3'-Phosphoadenylyl sulfate. ATP + Adenylyl sulfate <=> ADP + 3'-Phosphoadenylyl sulfate (R00509, EC 2.7.1.25). Catalysed by bifunctional enzyme CysN/CysC: H845_1736.
3) 3'-Phosphoadenylyl sulfate => Sulfite. Thioredoxin + 3'-Phosphoadenylyl sulfate <=> Thioredoxin disulfide + Sulfite + Adenosine 3',5'-bisphosphate (R02021, EC 1.8.4.8). Catalysed by phosphoadenosine phosphosulfate reductase: H845_1734.
4) Sulfite => Hydrogen sulfide. Hydrogen sulfide + 3 NADP+ + 3 H2O <=> Sulfite + 3 NADPH + 3 H+ (R00858, EC 1.8.1.2). Catalysed by sulfite reductase (NADPH) hemoprotein beta-component: H845_1738.

Further reactions:
  Thiosulfate => Tetrathionate. 2 Thiosulfate + 2 Ferricytochrome c <=> Tetrathionate + 2 Ferrocytochrome c (R00029, EC 1.8.2.2). Catalysed by thiosulfate dehydrogenase: H845_3256, H845_3273.
  Hydrogen sulfide => L-Cysteine. O-Acetyl-L-serine + Hydrogen sulfide <=> L-Cysteine + Acetate (R00897, EC 2.5.1.47). Catalysed by cysteine synthase: H845_2494, H845_2647.

Modules complete in this genome:
  Cysteine biosynthesis, serine => cysteine (M00021)
